# Cardiolipin Biosynthesis CL(20:4(5Z,8Z,11Z,14Z)/20:5(5Z,8Z,11Z,14Z,17Z)/22:5(4Z,7Z,10Z,13Z,16Z)/16:1(9Z)) (SMP0337937)

Organism: Mus musculus
Category: Metabolite Pathway / Metabolic

## Description
Cardiolipin (CL) is an important component of the inner mitochondrial membrane where it constitutes about 20% of the total lipid composition. It is essential for the optimal function of numerous enzymes that are involved in mitochondrial energy metabolism (Wikipedia). Cardiolipin biosynthesis occurs mainly in the mitochondria, but there also exists an alternative synthesis route for CDP-diacylglycerol that takes place in the endoplasmic reticulum. This second route may supplement this pathway. All membrane-localized enzymes are coloured dark green in the image. First, dihydroxyacetone phosphate (or glycerone phosphate) from glycolysis is used by the cytosolic enzyme glycerol-3-phosphate dehydrogenase [NAD(+)] to synthesize sn-glycerol 3-phosphate. Second, the mitochondrial outer membrane enzyme glycerol-3-phosphate acyltransferase esterifies an acyl-group to the sn-1 position of sn-glycerol 3-phosphate to form 1-acyl-sn-glycerol 3-phosphate (lysophosphatidic acid or LPA). Third, the enzyme 1-acyl-sn-glycerol-3-phosphate acyltransferase converts LPA into phosphatidic acid (PA or 1,2-diacyl-sn-glycerol 3-phosphate) by esterifying an acyl-group to the sn-2 position of the glycerol backbone. PA is then transferred to the inner mitochondrial membrane to continue cardiolipin synthesis. Fourth, magnesium-dependent phosphatidate cytidylyltransferase catalyzes the conversion of PA into CDP-diacylglycerol. Fifth, CDP-diacylglycerol--glycerol-3-phosphate 3-phosphatidyltransferase synthesizes phosphatidylglycerophosphate (PGP). Sixth, phosphatidylglycerophosphatase and protein-tyrosine phosphatase dephosphorylates PGP to form phosphatidylglycerol (PG). Last, cardiolipin synthase catalyzes the synthesis of cardiolipin by transferring a phosphatidyl group from a second CDP-diacylglycerol to PG. It requires a divalent metal cation cofactor.

## Reactions among these elements
1. Dihydroxyacetone phosphate + NADH => Glycerol 3-phosphate + NAD; catalyst: Glycerol-3-phosphate dehydrogenase [NAD(+)], cytoplasmic (Gpd1)
2. CDP-DG(20:4(5Z,8Z,11Z,14Z)/20:5(5Z,8Z,11Z,14Z,17Z)) + Glycerol 3-phosphate => PGP(20:4(5Z,8Z,11Z,14Z)/20:5(5Z,8Z,11Z,14Z,17Z)) + Cytidine monophosphate; catalyst: CDP-diacylglycerol--glycerol-3-phosphate 3-phosphatidyltransferase, mitochondrial
3. Arachidonyl-CoA + Glycerol 3-phosphate => Coenzyme A + LysoPA(20:4(5Z,8Z,11Z,14Z)/0:0); catalyst: Glycerol-3-phosphate acyltransferase (Gpam)
4. LysoPA(20:4(5Z,8Z,11Z,14Z)/0:0) + Eicosapentaenoyl-CoA => Coenzyme A + PA(20:4(5Z,8Z,11Z,14Z)/20:5(5Z,8Z,11Z,14Z,17Z)); catalyst: 1-Acyl-sn-glycerol-3-phosphate acyltransferase epsilon

## Proteins
Glycerol-3-phosphate dehydrogenase [NAD(+)], cytoplasmic (Gpd1, P13707); Glycerol-3-phosphate dehydrogenase [NAD(+)], cytoplasmic (Gpd1, Q5DTS5); 1-Acyl-sn-glycerol-3-phosphate acyltransferase epsilon (Agpat5, Q9D1E8); 1-acyl-sn-glycerol-3-phosphate acyltransferase epsilon (Agpat5, Q8CGN6); Phosphatidate cytidylyltransferase 2 (Cds2, Q99L43); Phosphatidate cytidylyltransferase 2 (Cds2, Q6NSU1); CDP-diacylglycerol--glycerol-3-phosphate 3-phosphatidyltransferase, mitochondrial (Pgs1, Q8BHF7); CDP-diacylglycerol--glycerol-3-phosphate 3-phosphatidyltransferase, mitochondrial (Pgs1, Q8R4R7); Phosphatidylglycerophosphatase and protein-tyrosine phosphatase 1 (Ptpmt1, Q66GT5); Phosphatidylglycerophosphatase and protein-tyrosine phosphatase 1 (Ptpmt1, Q9D622); Glycerol-3-phosphate acyltransferase; Cardiolipin synthase

## Genes in the diagram
Gpam, Crls1

## Metabolites
Arachidonyl-CoA; CDP-DG(20:4(5Z,8Z,11Z,14Z)/20:5(5Z,8Z,11Z,14Z,17Z)); CDP-DG(22:5(4Z,7Z,10Z,13Z,16Z)/16:1(9Z)); Coenzyme A; Cytidine monophosphate; Cytidine triphosphate; Dihydroxyacetone phosphate; Eicosapentaenoyl-CoA; Glycerol 3-phosphate; Hydrogen Ion; LysoPA(20:4(5Z,8Z,11Z,14Z)/0:0); NAD; NADH; PA(20:4(5Z,8Z,11Z,14Z)/20:5(5Z,8Z,11Z,14Z,17Z)); PG(16:0/16:0); PGP(20:4(5Z,8Z,11Z,14Z)/20:5(5Z,8Z,11Z,14Z,17Z)); Phosphate; Pyrophosphate; Water

## References
PMID 3027100, PMID 3755721, PMID 3015943, PMID 1721057, PMID 16682971, PMID 16141072